One subsystem of AGORA2 Escherichia coli G58 1, a genome-scale metabolic model of Escherichia coli G58 1, version 2.01: 203 reactions and 69 genes (part 1 of 2).

reaction | equation | compartment | EC | gene rule | PMID
CDPcholine:1-alkenyl-2-acylglycerol cholinephosphotransferase | 1-Alkenyl-2-acylglycerol + CDPcholine <-> Choline plasmalogen + CMP + H+ | cytosol | - | WP_001352249.1 | -
Acetyl-CoA:1-alkyl-sn-glycero-3-phosphate 2-O-acetyltransferase | 1-alkyl-sn-glycerol 3-phosphate(1-) + Acetyl-CoA + H+ <-> 2-Acetyl-1-alkyl-sn-glycero-3-phosphate + CoA | cytosol | - | WP_000989419.1 or BE95_RS12505 | -
14-methyl-hexa-decanoyl-ACP[acyl-carrier-protein] transferase | 14-methyl-hexa-decanoyl-ACP + CoA <-> acyl carrier protein + fa12coa,Anteiso-C17:0 CoA Anteisoheptadecanoyl-CoA | cytosol | 2.3.1.180 | BE95_RS15585 | -
2-methylbutanoyl-CoA[acyl-carrier-protein] transferase | 2-methylbutanoyl-CoA(4-) + acyl carrier protein <-> 2-methylbutanoyl-ACP,2-methylbutyryl-ACP + CoA | cytosol | 2.3.1.180 | BE95_RS15585 | -
12-methyl-tetra-decanoyl-ACP[acyl-carrier-protein] transferase | 12-methyl-tetra-decanoyl-ACP + CoA <-> acyl carrier protein + fa4coa,Anteiso-C15:0 CoA Anteisopentadecanoyl-CoA | cytosol | 2.3.1.180 | BE95_RS15585 | -
2-methylpropionyl-CoA[acyl-carrier-protein] transferase | acyl carrier protein + isobutyryl-CoA(4-) <-> 2-methylpropionyl-ACP,isobutyryl-ACP + CoA | cytosol | 2.3.1.180 | BE95_RS15585 | -
14-methyl-pentadecanoyl-ACP[acyl-carrier-protein] transferase | 14-methyl-pentadecanoyl-ACP + CoA <-> acyl carrier protein + fa6coa,Iso-C16:0 CoA Isohexadecanoyl-CoA | cytosol | 2.3.1.180 | BE95_RS15585 | -
15-methyl-hexa-decanoyl-ACP[acyl-carrier-protein] transferase | 15-methyl-hexa-decanoyl-ACP + CoA <-> acyl carrier protein + fa11coa, Iso-C17:0 CoA Isoheptadecanoyl-CoA | cytosol | 2.3.1.180 | BE95_RS15585 | -
13-methyl-tetra-decanoyl-ACP[acyl-carrier-protein] transferase | 13-methyl-tetra-decanoyl-ACP + CoA <-> acyl carrier protein + fa3coa,Iso-C15:0 CoA Isopentadecanoyl-CoA | cytosol | 2.3.1.180 | BE95_RS15585 | -
12-methyl-tridecanoyl-ACP[acyl-carrier-protein] transferase | 12-methyl-tridecanoyl-ACP + CoA <-> acyl carrier protein + fa1coa,Iso-C14:0 CoA Isotetradecanoyl-CoA | cytosol | 2.3.1.180 | BE95_RS15585 | -
3-methylbutanoyl-CoA[acyl-carrier-protein] transferase | acyl carrier protein + Isovaleryl-CoA <-> 3-methylbutanoyl-ACP,isovaleryl-ACP + CoA | cytosol | 2.3.1.180 | BE95_RS15585 | -
hexadecanoyl-ACP[acyl-carrier-protein] transferase | CoA + Palmitoyl-ACP (n-C16:0ACP) <-> acyl carrier protein + Palmitoyl-CoA (n-C16:0CoA) | cytosol | 2.3.1.180 | BE95_RS15585 | -
stearyl-ACP[acyl-carrier-protein] transferase | CoA + Octadecanoyl-ACP (n-C18:0ACP) <-> acyl carrier protein + Stearoyl-CoA (n-C18:0CoA) | cytosol | 2.3.1.180 | BE95_RS15585 | -
tetradecanoyl-ACP[acyl-carrier-protein] transferase | CoA + Myristoyl-ACP (n-C14:0ACP) <-> acyl carrier protein + Tetradecanoyl-CoA (n-C14:0CoA) | cytosol | 2.3.1.180 | BE95_RS15585 | -
myristoyl-1-acylglycerol-3-phosphate O-acyltransferase | 1-tetradecanoyl-sn-glycerol 3-phosphate + Tetradecanoyl-CoA (n-C14:0CoA) -> CoA + 1,2-ditetradecanoyl-sn-glycerol 3-phosphate | cytosol | 2.3.1.51 | BE95_RS06835 or WP_000965722.1 | -
CDP-diacylglycerol synthetase (n-C14:0) | CTP + H+ + 1,2-ditetradecanoyl-sn-glycerol 3-phosphate -> CDP-1,2-ditetradecanoylglycerol + Diphosphate | cytosol | 2.7.7.41 | WP_000922446.1 or BE95_RS20095 or BE95_RS14075 | -
CDP-Diacylglycerol pyrophostatase (n-C14:0) | CDP-1,2-ditetradecanoylglycerol + H2O -> CMP + 2 H+ + 1,2-ditetradecanoyl-sn-glycerol 3-phosphate | cytosol | 3.6.1.26 | WP_001326656.1 or BE95_RS02420 | -
Phosphatidylglycerol synthase (n-C14:0) | CDP-1,2-ditetradecanoylglycerol + Glycerol 3-phosphate -> CMP + H+ + Phosphatidylglycerophosphate (ditetradecanoyl, n-C14:0) | cytosol | 2.7.8.5 | WP_001160187.1 or BE95_RS14080 or BE95_RS11705 | -
phosphatidylglycerol phosphate phosphatase (n-C14:0) | H2O + Phosphatidylglycerophosphate (ditetradecanoyl, n-C14:0) -> Phosphatidylglycerol (ditetradecanoyl, n-C14:0) + phosphate | cytosol | 3.1.3.27 | (BE95_RS18865 or WP_000154044.1) or (WP_001256538.1 or BE95_RS14570) | -
myristoyl-cardiolipin synthase | 2 Phosphatidylglycerol (ditetradecanoyl, n-C14:0) <-> cardiolipin (tetratetradecanoyl, n-C14:0) + Glycerol | cytosol | 2.7.8.- | BE95_RS17055 or BE95_RS14965 | -
palmitoyl-cardiolipin synthase | 2 Phosphatidylglycerol (dihexadecanoyl, n-C16:0) <-> cardiolipin (tetrahexadecanoyl, n-C16:0) + Glycerol | cytosol | 2.7.8.- | BE95_RS14965 or BE95_RS17055 | -
stearoyl-cardiolipin synthase | 2 Phosphatidylglycerol (dioctadecanoyl, n-C18:0) <-> cardiolipin (tetraoctadecanoyl, n-C18:0) + Glycerol | cytosol | 2.7.8.- | BE95_RS17055 or BE95_RS14965 | -
anteisopentadecanoyl-cardiolipin synthase | 2 Phosphatidylglycerol (12-methyl-tetradecanoyl, anteiso-C15) <-> cardiolipin (12-methyl-tetradecanoyl, anteiso-C15) + Glycerol | cytosol | 2.7.8.- | BE95_RS17055 or BE95_RS14965 | -
anteisoheptadecanoyl-cardiolipin synthase | 2 Phosphatidylglycerol (14-methyl-hexadecanoyl, anteiso-C17) <-> cardiolipin (14-methyl-hexadecanoyl, anteiso-C17) + Glycerol | cytosol | 2.7.8.- | BE95_RS14965 or BE95_RS17055 | -
isotetradecanoyl-cardiolipin synthase | 2 Phosphatidylglycerol (12-methyltridecanoyl, iso-C14) <-> cardiolipin (12-methyl-tridecanoyl, iso-C14) + Glycerol | cytosol | 2.7.8.- | BE95_RS17055 or BE95_RS14965 | -
isopentadecanoyl-cardiolipin synthase | 2 Phosphatidylglycerol (13-methyltetradecanoyl, iso-C15) <-> cardiolipin (13-methyl-tetradecanoyl, iso-C15) + Glycerol | cytosol | 2.7.8.- | BE95_RS14965 or BE95_RS17055 | -
isohexadecanoyl-cardiolipin synthase | 2 Phosphatidylglycerol (14-methylpentadecanoyl, iso-C16) <-> cardiolipin (14-methyl-pentadecanoyl, iso-C16) + Glycerol | cytosol | 2.7.8.- | BE95_RS17055 or BE95_RS14965 | -
isoheptadecanoyl-cardiolipin synthase | 2 Phosphatidylglycerol (15-methyl-hexadecanoyl, iso-C17) <-> cardiolipin (15-methyl-hexadecanoyl, iso-C17) + Glycerol | cytosol | 2.7.8.- | BE95_RS17055 or BE95_RS14965 | -
Glycerol dehydrogenase | Glycerol + NAD+ -> glycerone + H+ + NADH | cytosol | 1.1.1.6 | (WP_000374004.1 or BE95_RS18045 or BE95_RS02290) or (BE95_RS18045 or WP_000374004.1 or BE95_RS02290) | -
Glycerol Kinase | ATP + Glycerol -> ADP + Glycerol 3-phosphate + H+ | cytosol | 2.7.1.30 | WP_000136788.1 or BE95_RS02380 | -
glycerol-3-phosphate acyltransferase (C12:0) | Dodecanoyl-ACP (n-C12:0ACP) + Glycerol 3-phosphate -> 1-acyl-sn-glycerol 3-phosphate(2-) + acyl carrier protein | cytosol | 2.3.1.15 | (BE95_RS01810 or WP_001272796.1) or (BE95_RS06655 and BE95_RS15595) | -
1-tetradecanoyl-sn-glycerol 3-phosphate O-acyltransferase (n-C12:0) | 1-acyl-sn-glycerol 3-phosphate(2-) + Dodecanoyl-ACP (n-C12:0ACP) -> acyl carrier protein + 1,2-didodecanoyl-sn-glycerol 3-phosphate | cytosol | 2.3.1.51 | BE95_RS06835 or WP_000965722.1 | -
CDP-diacylglycerol synthetase (n-C12:0) | CTP + H+ + 1,2-didodecanoyl-sn-glycerol 3-phosphate -> CDP-1,2-didodecanoylglycerol + Diphosphate | cytosol | 2.7.7.41 | WP_000922446.1 or BE95_RS14075 or BE95_RS20095 | -
CDP-Diacylglycerol pyrophostatase (n-C12:0) | CDP-1,2-didodecanoylglycerol + H2O -> CMP + 2 H+ + 1,2-didodecanoyl-sn-glycerol 3-phosphate | cytosol | 3.6.1.26 | WP_001326656.1 or BE95_RS02420 | -
Phosphatidylglycerol synthase (n-C12:0) | CDP-1,2-didodecanoylglycerol + Glycerol 3-phosphate -> CMP + H+ + Phosphatidylglycerophosphate (didodecanoyl, n-C12:0) | cytosol | 2.7.8.5 | WP_001160187.1 or BE95_RS11705 or BE95_RS14080 | -
phosphatidylglycerol phosphate phosphatase (n-C14:0) | H2O + Phosphatidylglycerophosphate (didodecanoyl, n-C12:0) -> Phosphatidylglycerol (didodecanoyl, n-C12:0) + phosphate | cytosol | 3.1.3.27 | (BE95_RS18865 or WP_000154044.1) or (WP_001256538.1 or BE95_RS14570) | -
Phosphatidylserine syntase (n-C12:0) | CDP-1,2-didodecanoylglycerol + L-serine -> CMP + H+ + phosphatidylserine (didodecanoyl, n-C12:0) | cytosol | 2.7.8.8 | BE95_RS08705 | -
Phosphatidylserine decarboxylase (n-C12:0) | H+ + phosphatidylserine (didodecanoyl, n-C12:0) -> CO2 + phosphatidylethanolamine (didodecanoyl, n-C12:0) | cytosol | 4.1.1.65 | BE95_RS01220 | -
Lysophospholipase L1 (2-acylglycerophosphotidate, n-C12:0) | 1-acyl-sn-glycerol 3-phosphate(2-) + H2O -> laurate + Glycerol 3-phosphate + H+ | cytosol | 3.1.1.5 | BE95_RS02900 or WP_000487654.1 | -
glycerol-3-phosphate acyltransferase (C14:0) | Glycerol 3-phosphate + Myristoyl-ACP (n-C14:0ACP) -> 1-tetradecanoyl-sn-glycerol 3-phosphate + acyl carrier protein | cytosol | 2.3.1.15 | (WP_001272796.1 or BE95_RS01810) or (BE95_RS15595 and BE95_RS06655) | -
1-tetradecanoyl-sn-glycerol 3-phosphate O-acyltransferase (n-C14:0) | 1-tetradecanoyl-sn-glycerol 3-phosphate + Myristoyl-ACP (n-C14:0ACP) -> acyl carrier protein + 1,2-ditetradecanoyl-sn-glycerol 3-phosphate | cytosol | 2.3.1.51 | BE95_RS06835 or WP_000965722.1 | -
Lysophospholipase L1 (2-acylglycerophosphotidate, n-C14:0) | 1-tetradecanoyl-sn-glycerol 3-phosphate + H2O -> Glycerol 3-phosphate + H+ + tetradecanoate (n-C14:0) | cytosol | 3.1.1.5 | BE95_RS02900 or WP_000487654.1 | -
glycerol-3-phosphate acyltransferase (C14:1) | Glycerol 3-phosphate + cis-tetradec-7-enoyl-[acyl-carrier protein] (n-C14:1) -> 1-tetradec-7-enoyl-sn-glycerol 3-phosphate + acyl carrier protein | cytosol | 2.3.1.15 | (WP_001272796.1 or BE95_RS01810) or (BE95_RS15595 and BE95_RS06655) | -
1-tetradec-7-enoyl-sn-glycerol 3-phosphate O-acyltransferase (n-C14:1) | 1-tetradec-7-enoyl-sn-glycerol 3-phosphate + cis-tetradec-7-enoyl-[acyl-carrier protein] (n-C14:1) -> acyl carrier protein + 1,2-ditetradec-7-enoyl-sn-glycerol 3-phosphate | cytosol | 2.3.1.51 | BE95_RS06835 or WP_000965722.1 | -
CDP-diacylglycerol synthetase (n-C14:1) | CTP + H+ + 1,2-ditetradec-7-enoyl-sn-glycerol 3-phosphate -> CDP-1,2-ditetradec-7-enoylglycerol + Diphosphate | cytosol | 2.7.7.41 | WP_000922446.1 or BE95_RS14075 or BE95_RS20095 | -
CDP-Diacylglycerol pyrophostatase (n-C14:1) | CDP-1,2-ditetradec-7-enoylglycerol + H2O -> CMP + 2 H+ + 1,2-ditetradec-7-enoyl-sn-glycerol 3-phosphate | cytosol | 3.6.1.26 | WP_001326656.1 or BE95_RS02420 | -
Phosphatidylglycerol synthase (n-C14:1) | CDP-1,2-ditetradec-7-enoylglycerol + Glycerol 3-phosphate -> CMP + H+ + Phosphatidylglycerophosphate (ditetradec-7-enoyl, n-C14:1) | cytosol | 2.7.8.5 | WP_001160187.1 or BE95_RS14080 or BE95_RS11705 | -
phosphatidylglycerol phosphate phosphatase (n-C14:1) | H2O + Phosphatidylglycerophosphate (ditetradec-7-enoyl, n-C14:1) -> Phosphatidylglycerol (ditetradec-7-enoyl, n-C14:1) + phosphate | cytosol | 3.1.3.27 | (BE95_RS18865 or WP_000154044.1) or (BE95_RS14570 or WP_001256538.1) | -
Phosphatidylserine syntase (n-C14:1) | CDP-1,2-ditetradec-7-enoylglycerol + L-serine -> CMP + H+ + phosphatidylserine (ditetradec-7-enoyl, n-C14:1) | cytosol | 2.7.8.8 | BE95_RS08705 | -
Phosphatidylserine decarboxylase (n-C14:1) | H+ + phosphatidylserine (ditetradec-7-enoyl, n-C14:1) -> CO2 + phosphatidylethanolamine (ditetradec-7-enoyl, n-C14:1) | cytosol | 4.1.1.65 | BE95_RS01220 | -
Lysophospholipase L1 (2-acylglycerophosphotidate, n-C14:1) | 1-tetradec-7-enoyl-sn-glycerol 3-phosphate + H2O -> Glycerol 3-phosphate + H+ + tetradecenoate (n-C14:1) | cytosol | 3.1.1.5 | BE95_RS02900 or WP_000487654.1 | -
glycerol-3-phosphate acyltransferase (C16:0) | Glycerol 3-phosphate + Palmitoyl-ACP (n-C16:0ACP) -> 1-hexadecanoyl-sn-glycerol 3-phosphate + acyl carrier protein | cytosol | 2.3.1.15 | (WP_001272796.1 or BE95_RS01810) or (BE95_RS15595 and BE95_RS06655) | -
palmitoyl-1-acylglycerol-3-phosphate O-acyltransferase | 1-hexadecanoyl-sn-glycerol 3-phosphate + Palmitoyl-CoA (n-C16:0CoA) -> CoA + 1,2-dihexadecanoyl-sn-glycerol 3-phosphate | cytosol | 2.3.1.51 | BE95_RS06835 or WP_000965722.1 | -
CDP-diacylglycerol synthetase (n-C16:0) | CTP + H+ + 1,2-dihexadecanoyl-sn-glycerol 3-phosphate -> CDP-1,2-dihexadecanoylglycerol + Diphosphate | cytosol | 2.7.7.41 | WP_000922446.1 or BE95_RS14075 or BE95_RS20095 | -
CDP-Diacylglycerol pyrophostatase (n-C16:0) | CDP-1,2-dihexadecanoylglycerol + H2O -> CMP + 2 H+ + 1,2-dihexadecanoyl-sn-glycerol 3-phosphate | cytosol | 3.6.1.26 | WP_001326656.1 or BE95_RS02420 | -
Phosphatidylglycerol synthase (n-C16:0) | CDP-1,2-dihexadecanoylglycerol + Glycerol 3-phosphate -> CMP + H+ + Phosphatidylglycerophosphate (dihexadecanoyl, n-C16:0) | cytosol | 2.7.8.5 | WP_001160187.1 or BE95_RS11705 or BE95_RS14080 | -
phosphatidylglycerol phosphate phosphatase (n-C16:0) | H2O + Phosphatidylglycerophosphate (dihexadecanoyl, n-C16:0) -> Phosphatidylglycerol (dihexadecanoyl, n-C16:0) + phosphate | cytosol | 3.1.3.27 | (BE95_RS18865 or WP_000154044.1) or (BE95_RS14570 or WP_001256538.1) | -
Phosphatidylserine syntase (n-C16:0) | CDP-1,2-dihexadecanoylglycerol + L-serine -> CMP + H+ + phosphatidylserine (dihexadecanoyl, n-C16:0) | cytosol | 2.7.8.8 | BE95_RS08705 | -
Phosphatidylserine decarboxylase (n-C16:0) | H+ + phosphatidylserine (dihexadecanoyl, n-C16:0) -> CO2 + phosphatidylethanolamine (dihexadecanoyl, n-C16:0) | cytosol | 4.1.1.65 | BE95_RS01220 | -
1-hexadecanoyl-sn-glycerol 3-phosphate O-acyltransferase (n-C16:0) | 1-hexadecanoyl-sn-glycerol 3-phosphate + Palmitoyl-ACP (n-C16:0ACP) -> acyl carrier protein + 1,2-dihexadecanoyl-sn-glycerol 3-phosphate | cytosol | 2.3.1.51 | BE95_RS06835 or WP_000965722.1 | -
Lysophospholipase L1 (2-acylglycerophosphotidate, n-C16:0) | 1-hexadecanoyl-sn-glycerol 3-phosphate + H2O -> Glycerol 3-phosphate + H+ + Hexadecanoate (n-C16:0) | cytosol | 3.1.1.5 | WP_000487654.1 or BE95_RS02900 | -
glycerol-3-phosphate acyltransferase (C16:1) | Glycerol 3-phosphate + cis-hexadec-9-enoyl-[acyl-carrier protein] (n-C16:1) -> 1-hexadec-9-enoyl-sn-glycerol 3-phosphate + acyl carrier protein | cytosol | 2.3.1.15 | (BE95_RS01810 or WP_001272796.1) or (BE95_RS15595 and BE95_RS06655) | -
1-hexadec-7-enoyl-sn-glycerol 3-phosphate O-acyltransferase (n-C16:1) | 1-hexadec-9-enoyl-sn-glycerol 3-phosphate + cis-hexadec-9-enoyl-[acyl-carrier protein] (n-C16:1) -> acyl carrier protein + 1,2-dihexadec-9-enoyl-sn-glycerol 3-phosphate | cytosol | 2.3.1.51 | WP_000965722.1 or BE95_RS06835 | -
CDP-diacylglycerol synthetase (n-C16:1) | CTP + H+ + 1,2-dihexadec-9-enoyl-sn-glycerol 3-phosphate -> CDP-1,2-dihexadec-9-enoylglycerol + Diphosphate | cytosol | 2.7.7.41 | BE95_RS20095 or BE95_RS14075 or WP_000922446.1 | -
CDP-Diacylglycerol pyrophostatase (n-C16:1) | CDP-1,2-dihexadec-9-enoylglycerol + H2O -> CMP + 2 H+ + 1,2-dihexadec-9-enoyl-sn-glycerol 3-phosphate | cytosol | 3.6.1.26 | BE95_RS02420 or WP_001326656.1 | -
Phosphatidylglycerol synthase (n-C16:1) | CDP-1,2-dihexadec-9-enoylglycerol + Glycerol 3-phosphate -> CMP + H+ + Phosphatidylglycerophosphate (dihexadec-9-enoyl, n-C16:1) | cytosol | 2.7.8.5 | BE95_RS11705 or BE95_RS14080 or WP_001160187.1 | -
phosphatidylglycerol phosphate phosphatase (n-C16:1) | H2O + Phosphatidylglycerophosphate (dihexadec-9-enoyl, n-C16:1) -> Phosphatidylglycerol (dihexadec-9-enoyl, n-C16:1) + phosphate | cytosol | 3.1.3.27 | (BE95_RS18865 or WP_000154044.1) or (BE95_RS14570 or WP_001256538.1) | -
Phosphatidylserine syntase (n-C16:1) | CDP-1,2-dihexadec-9-enoylglycerol + L-serine -> CMP + H+ + phosphatidylserine (dihexadec-9-enoyl, n-C16:1) | cytosol | 2.7.8.8 | BE95_RS08705 | -
Phosphatidylserine decarboxylase (n-C16:1) | H+ + phosphatidylserine (dihexadec-9-enoyl, n-C16:1) -> CO2 + phosphatidylethanolamine (dihexadec-9enoyl, n-C16:1) | cytosol | 4.1.1.65 | BE95_RS01220 | -
Lysophospholipase L1 (2-acylglycerophosphotidate, n-C16:1) | 1-hexadec-9-enoyl-sn-glycerol 3-phosphate + H2O -> Glycerol 3-phosphate + H+ + Hexadecenoate (n-C16:1) | cytosol | 3.1.1.5 | BE95_RS02900 or WP_000487654.1 | -
glycerol-3-phosphate acyltransferase (C18:0) | Glycerol 3-phosphate + Octadecanoyl-ACP (n-C18:0ACP) -> 1-octadecanoyl-sn-glycerol 3-phosphate + acyl carrier protein | cytosol | 2.3.1.15 | (BE95_RS01810 or WP_001272796.1) or (BE95_RS06655 and BE95_RS15595) | -
stearoyl-1-acylglycerol-3-phosphate O-acyltransferase | 1-octadecanoyl-sn-glycerol 3-phosphate + Stearoyl-CoA (n-C18:0CoA) -> CoA + 1,2-dioctadecanoyl-sn-glycerol 3-phosphate | cytosol | 2.3.1.51 | BE95_RS06835 or WP_000965722.1 | -
CDP-diacylglycerol synthetase (n-C18:0) | CTP + H+ + 1,2-dioctadecanoyl-sn-glycerol 3-phosphate -> CDP-1,2-dioctadecanoylglycerol + Diphosphate | cytosol | 2.7.7.41 | WP_000922446.1 or BE95_RS20095 or BE95_RS14075 | -
CDP-Diacylglycerol pyrophostatase (n-C18:0) | CDP-1,2-dioctadecanoylglycerol + H2O -> CMP + 2 H+ + 1,2-dioctadecanoyl-sn-glycerol 3-phosphate | cytosol | 3.6.1.26 | WP_001326656.1 or BE95_RS02420 | -
Phosphatidylglycerol synthase (n-C18:0) | CDP-1,2-dioctadecanoylglycerol + Glycerol 3-phosphate -> CMP + H+ + Phosphatidylglycerophosphate (dioctadecanoyl, n-C18:0) | cytosol | 2.7.8.5 | WP_001160187.1 or BE95_RS11705 or BE95_RS14080 | -
phosphatidylglycerol phosphate phosphatase (n-C18:0) | H2O + Phosphatidylglycerophosphate (dioctadecanoyl, n-C18:0) -> Phosphatidylglycerol (dioctadecanoyl, n-C18:0) + phosphate | cytosol | 3.1.3.27 | (WP_000154044.1 or BE95_RS18865) or (BE95_RS14570 or WP_001256538.1) | -
Phosphatidylserine syntase (n-C18:0) | CDP-1,2-dioctadecanoylglycerol + L-serine -> CMP + H+ + phosphatidylserine (dioctadecanoyl, n-C18:0) | cytosol | 2.7.8.8 | BE95_RS08705 | -
Phosphatidylserine decarboxylase (n-C18:0) | H+ + phosphatidylserine (dioctadecanoyl, n-C18:0) -> CO2 + phosphatidylethanolamine (dioctadecanoyl, n-C18:0) | cytosol | 4.1.1.65 | BE95_RS01220 | -
1-octadecanoyl-sn-glycerol 3-phosphate O-acyltransferase (n-C18:0) | 1-octadecanoyl-sn-glycerol 3-phosphate + Octadecanoyl-ACP (n-C18:0ACP) -> acyl carrier protein + 1,2-dioctadecanoyl-sn-glycerol 3-phosphate | cytosol | 2.3.1.51 | BE95_RS06835 or WP_000965722.1 | -
Lysophospholipase L1 (2-acylglycerophosphotidate, n-C18:0) | 1-octadecanoyl-sn-glycerol 3-phosphate + H2O -> Glycerol 3-phosphate + H+ + octadecanoate (n-C18:0) | cytosol | 3.1.1.5 | WP_000487654.1 or BE95_RS02900 | -
glycerol-3-phosphate acyltransferase (C18:1) | Glycerol 3-phosphate + cis-octadec-11-enoyl-[acyl-carrier protein] (n-C18:1) -> 1-octadec-11-enoyl-sn-glycerol 3-phosphate + acyl carrier protein | cytosol | 2.3.1.15 | (WP_001272796.1 or BE95_RS01810) or (BE95_RS06655 and BE95_RS15595) | -
1-octadec-7-enoyl-sn-glycerol 3-phosphate O-acyltransferase (n-C18:1) | 1-octadec-11-enoyl-sn-glycerol 3-phosphate + cis-octadec-11-enoyl-[acyl-carrier protein] (n-C18:1) -> acyl carrier protein + 1,2-dioctadec-11-enoyl-sn-glycerol 3-phosphate | cytosol | 2.3.1.51 | WP_000965722.1 or BE95_RS06835 | -
CDP-diacylglycerol synthetase (n-C18:1) | CTP + H+ + 1,2-dioctadec-11-enoyl-sn-glycerol 3-phosphate -> CDP-1,2-dioctadec-11-enoylglycerol + Diphosphate | cytosol | 2.7.7.41 | WP_000922446.1 or BE95_RS20095 or BE95_RS14075 | -
CDP-Diacylglycerol pyrophostatase (n-C18:1) | CDP-1,2-dioctadec-11-enoylglycerol + H2O -> CMP + 2 H+ + 1,2-dioctadec-11-enoyl-sn-glycerol 3-phosphate | cytosol | 3.6.1.26 | WP_001326656.1 or BE95_RS02420 | -
Phosphatidylglycerol synthase (n-C18:1) | CDP-1,2-dioctadec-11-enoylglycerol + Glycerol 3-phosphate -> CMP + H+ + Phosphatidylglycerophosphate (dioctadec-11-enoyl, n-C18:1) | cytosol | 2.7.8.5 | WP_001160187.1 or BE95_RS14080 or BE95_RS11705 | -
phosphatidylglycerol phosphate phosphatase (n-C18:1) | H2O + Phosphatidylglycerophosphate (dioctadec-11-enoyl, n-C18:1) -> Phosphatidylglycerol (dioctadec-11-enoyl, n-C18:1) + phosphate | cytosol | 3.1.3.27 | (BE95_RS18865 or WP_000154044.1) or (BE95_RS14570 or WP_001256538.1) | -
Phosphatidylserine syntase (n-C18:1) | CDP-1,2-dioctadec-11-enoylglycerol + L-serine -> CMP + H+ + phosphatidylserine (dioctadec-11-enoyl, n-C18:1) | cytosol | 2.7.8.8 | BE95_RS08705 | -
Phosphatidylserine decarboxylase (n-C18:1) | H+ + phosphatidylserine (dioctadec-11-enoyl, n-C18:1) -> CO2 + phosphatidylethanolamine (dioctadec-11-enoyl, n-C18:1) | cytosol | 4.1.1.65 | BE95_RS01220 | -
Lysophospholipase L1 (2-acylglycerophosphotidate, n-C18:1) | 1-octadec-11-enoyl-sn-glycerol 3-phosphate + H2O -> Glycerol 3-phosphate + H+ + octadecenoate (n-C18:1) | cytosol | 3.1.1.5 | BE95_RS02900 or WP_000487654.1 | -
anteisopentadecanoyl-glycerol-3-phosphate O-acyltransferase | fa4coa,Anteiso-C15:0 CoA Anteisopentadecanoyl-CoA + Glycerol 3-phosphate + H+ -> 1-anteisopentadecanoyl-sn-glycerol 3-phosphate (12-methyl-tetradecanoyl, anteiso-C15) + CoA | cytosol | 2.3.1.15 | (BE95_RS01810 or WP_001272796.1) or (BE95_RS15595 and BE95_RS06655) | -
anteisopentadecanoyl-1-acylglycerol-3-phosphate O-acyltransferase | 1-anteisopentadecanoyl-sn-glycerol 3-phosphate (12-methyl-tetradecanoyl, anteiso-C15) + fa4coa,Anteiso-C15:0 CoA Anteisopentadecanoyl-CoA -> CoA + H+ + 1,2-dianteisopentadecanoyl-sn-glycerol 3-phosphate (12-methyl-tetradecanoyl, anteiso-C15) | cytosol | 2.3.1.51 | WP_000965722.1 or BE95_RS06835 | -
anteisopentadecanoyl-phosphatidate cytidylyltransferase | CTP + H+ + 1,2-dianteisopentadecanoyl-sn-glycerol 3-phosphate (12-methyl-tetradecanoyl, anteiso-C15) -> CDP-1,2-dianteisopentadecanoylglycerol (12-methyl-tetradecanoyl, anteiso-C15) + Diphosphate | cytosol | 2.7.7.41 | WP_000922446.1 or BE95_RS14075 or BE95_RS20095 | -
anteisopentadecanoyl-CDPdiacylglycerolsn-glycerol-3-phosphate 3-phosphatidyltransferase | CDP-1,2-dianteisopentadecanoylglycerol (12-methyl-tetradecanoyl, anteiso-C15) + Glycerol 3-phosphate -> CMP + H+ + Phosphatidylglycerophosphate (12-methyl-tetradecanoyl, anteiso-C15) | cytosol | 2.7.8.5 | WP_001160187.1 or BE95_RS14080 or BE95_RS11705 | -
anteisopentadecanoyl-Phosphatidylglycerophosphate phosphohydrolase | H2O + Phosphatidylglycerophosphate (12-methyl-tetradecanoyl, anteiso-C15) -> Phosphatidylglycerol (12-methyl-tetradecanoyl, anteiso-C15) + phosphate | cytosol | 3.1.3.27 | (BE95_RS18865 or WP_000154044.1) or (BE95_RS14570 or WP_001256538.1) | -
anteisopentadecanoyl-CDPdiacylglycerol-serine O-phosphatidyltransferase | CDP-1,2-dianteisopentadecanoylglycerol (12-methyl-tetradecanoyl, anteiso-C15) + L-serine -> CMP + H+ + Phosphatidylserine (12-methyl-tetradecanoyl, anteiso-C15) | cytosol | 2.7.8.8 | BE95_RS08705 | -
anteisopentadecanoyl-phosphatidylserine decarboxylase | H+ + Phosphatidylserine (12-methyl-tetradecanoyl, anteiso-C15) -> CO2 + Phosphatidylethanolamine (12-methyl-tetradecanoyl, anteiso-C15) | cytosol | 4.1.1.65 | BE95_RS01220 | -
anteisoheptadecanoyl-glycerol-3-phosphate O-acyltransferase | fa12coa,Anteiso-C17:0 CoA Anteisoheptadecanoyl-CoA + Glycerol 3-phosphate -> 1-anteisoheptadecanoyl-sn-glycerol 3-phosphate (14-methyl-hexadecanoyl, anteiso-C17) + CoA | cytosol | 2.3.1.15 | (BE95_RS01810 or WP_001272796.1) or (BE95_RS06655 and BE95_RS15595) | -
anteisoheptadecanoyl-1-acylglycerol-3-phosphate O-acyltransferase | 1-anteisoheptadecanoyl-sn-glycerol 3-phosphate (14-methyl-hexadecanoyl, anteiso-C17) + fa12coa,Anteiso-C17:0 CoA Anteisoheptadecanoyl-CoA -> CoA + 1,2-dianteisoheptadecanoyl-sn-glycerol 3-phosphate (14-methyl-hexadecanoyl, anteiso-C17) | cytosol | 2.3.1.51 | BE95_RS06835 or WP_000965722.1 | -
anteisoheptadecanoyl-phosphatidate cytidylyltransferase | CTP + H+ + 1,2-dianteisoheptadecanoyl-sn-glycerol 3-phosphate (14-methyl-hexadecanoyl, anteiso-C17) -> CDP-1,2-dianteisoheptadecanoylglycerol (14-methyl-hexadecanoyl, anteiso-C17) + Diphosphate | cytosol | 2.7.7.41 | BE95_RS14075 or BE95_RS20095 or WP_000922446.1 | -
anteisoheptadecanoyl-CDPdiacylglycerolsn-glycerol-3-phosphate 3-phosphatidyltransferase | CDP-1,2-dianteisoheptadecanoylglycerol (14-methyl-hexadecanoyl, anteiso-C17) + Glycerol 3-phosphate -> CMP + H+ + Phosphatidylglycerophosphate (14-methyl-hexadecanoyl, anteiso-C17) | cytosol | 2.7.8.5 | WP_001160187.1 or BE95_RS14080 or BE95_RS11705 | -
anteisoheptadecanoyl-Phosphatidylglycerophosphate phosphohydrolase | H2O + Phosphatidylglycerophosphate (14-methyl-hexadecanoyl, anteiso-C17) -> Phosphatidylglycerol (14-methyl-hexadecanoyl, anteiso-C17) + phosphate | cytosol | 3.1.3.27 | (BE95_RS18865 or WP_000154044.1) or (BE95_RS14570 or WP_001256538.1) | -
anteisoheptadecanoyl-CDPdiacylglycerol-serine O-phosphatidyltransferase | CDP-1,2-dianteisoheptadecanoylglycerol (14-methyl-hexadecanoyl, anteiso-C17) + L-serine -> CMP + H+ + Phosphatidylserine (14-methyl-hexadecanoyl, anteiso-C17) | cytosol | 2.7.8.8 | BE95_RS08705 | -
anteisoheptadecanoyl-phosphatidylserine decarboxylase | H+ + Phosphatidylserine (14-methyl-hexadecanoyl, anteiso-C17) -> CO2 + Phosphatidylethanolamine (14-methyl-hexadecanoyl, anteiso-C17) | cytosol | 4.1.1.65 | BE95_RS01220 | -

Subsystem: Glycerophospholipid metabolism